One subsystem of P3_D2 (Mvgnu/glyclact), a genome-scale metabolic model of an organism or community that the file does not name: 3 reactions and 2 genes.
The model file names no subsystems; reactions are grouped by the subsystem or pathway that their identifiers have in BiGG, VMH, KEGG or MetaCyc, so a group may be only a fragment of its pathway.

reaction | equation | compartment | EC | gene rule | PMID
Salicin 6-phosphate glucohydrolase | H2O + Salicin 6-phosphate ⇌ 2-(Hydroxymethyl)phenol + Beta D glucose 6 phosphate | cytosol | - | HCFLCFEL_02561 | -
Acetolactate synthase | H+ + Pyruvate + Thiamine diphosphate → CO2 + Hydroxy ethyl Thiamin diphosphate | cytosol | 2.2.1.6 | - | -
Malate dehydrogenase (menaquinone 7 as acceptor) | L-Malate + Menaquinone 7 → Menaquinol 7 + Oxaloacetate | cytosol | - | HCFLCFEL_01969 | -

Genes: HCFLCFEL_02561, HCFLCFEL_01969

Subsystem: Energy Production and Conversion